Tropane, piperidine and pyridine alkaloid biosynthesis in an organism that the file does not name
Subsystem of halo_keggmodel_30 (Halo-GEM), a genome-scale metabolic model of an organism that the file does not name. It holds 3 reactions and 5 genes.

reaction | equation | compartment | EC | gene rule | PMID
R00694: L-Phenylalanine:2-oxoglutarate aminotransferase | 2-Oxoglutarate + L-Phenylalanine <-> L-Glutamate + Phenylpyruvate | system | 2.6.1.1, 2.6.1.5, 2.6.1.9, 2.6.1.57 | g2312 or g3648 or g1277 or g2636 | -
R03812: L-Hyoscyamine,2-oxoglytarate:oxygen oxidoreductase ((6S)-hydroxylating) | Oxygen + 2-Oxoglutarate + L-Hyoscyamine <-> CO2 + Succinate + (6S)-Hydroxyhyoscyamine | system | 1.14.11.11 | g2857 | -
R02317: (S)-2-amino-6-oxohexanoate hydro-lyase (spontaneous) | H2O + (S)-2,3,4,5-Tetrahydropyridine-2-carboxylate <-> L-2-Aminoadipate 6-semialdehyde | system | 1.2.1.31, 1.4.1.18 | - | -

Genes: g2312, g3648, g1277, g2636, g2857